Streptomycin biosynthesis in Prevotella dentalis DSM 3688
Subsystem of KBase model GCF_000242335.1, a genome-scale metabolic model of Prevotella dentalis DSM 3688. It holds 5 reactions and 6 genes.
The model file names no subsystems; reactions are grouped by the subsystem or pathway that their identifiers have in BiGG, VMH, KEGG or MetaCyc, so a group may be only a fragment of its pathway.

1. dTTP:alpha-D-glucose-1-phosphate thymidylyltransferase, EC 2.7.7.24
   Glucose-1-phosphate + TTP <=> PPi + dTDPglucose  (cytosol)
   Genes: PREDE_RS10055

2. dTDPglucose 4,6-hydro-lyase, EC 4.2.1.46
   dTDPglucose => H2O + dTDP-4-oxo-6-deoxy-D-glucose  (cytosol)
   Genes: PREDE_RS05960 and PREDE_RS08185

3. dTDP-4-dehydro-6-deoxy-D-glucose 3,5-epimerase, EC 5.1.3.13
   dTDP-4-oxo-6-deoxy-D-glucose <=> dTDP-4-oxo-L-rhamnose  (cytosol)
   Genes: PREDE_RS10460

4. dTDP-6-deoxy-L-mannose:NADP+ 4-oxidoreductase, EC 1.1.1.133
   NADP + dTDP-rhamnose <=> NADPH + H+ + dTDP-4-oxo-L-rhamnose  (cytosol)
   Genes: PREDE_RS10535

5. ATP:D-glucose 6-phosphotransferase, EC 2.7.1.1, 2.7.1.2
   ATP + D-Glucose <=> ADP + H+ + D-glucose-6-phosphate  (cytosol)
   Genes: PREDE_RS10075

Genes: PREDE_RS10460, PREDE_RS05960, PREDE_RS08185, PREDE_RS10055, PREDE_RS10075, PREDE_RS10535